Monobactam biosynthesis - Helicobacter pylori F16
KEGG pathway hef00261
Organism: Helicobacter pylori F16 (Prokaryotes > Bacteria > Campylobacterota > Helicobacter)
The steps and any description are KEGG's general ones. This genome's genes are matched to them by orthology.
Class: Metabolism > Biosynthesis of other secondary metabolites

[Reactions]
- L-Aspartate => 4-Phospho-L-aspartate. ATP + L-Aspartate <=> ADP + 4-Phospho-L-aspartate (R00480, EC 2.7.2.4). Catalysed by aspartate kinase: lysC (HPF16_1163).
- Pyruvate + L-Aspartate 4-semialdehyde => (2S,4S)-4-Hydroxy-2,3,4,5-tetrahydrodipicolinate. L-Aspartate 4-semialdehyde + Pyruvate <=> (2S,4S)-4-Hydroxy-2,3,4,5-tetrahydrodipicolinate + H2O (R10147, EC 4.3.3.7). Catalysed by 4-hydroxy-tetrahydrodipicolinate synthase: dapA (HPF16_0437).
- (2S,4S)-4-Hydroxy-2,3,4,5-tetrahydrodipicolinate => 2,3,4,5-Tetrahydrodipicolinate. 2,3,4,5-Tetrahydrodipicolinate + NAD+ + H2O <=> (2S,4S)-4-Hydroxy-2,3,4,5-tetrahydrodipicolinate + NADH + H+ (R04198, EC 1.17.1.8). Catalysed by 4-hydroxy-tetrahydrodipicolinate reductase: dapB (HPF16_0845).
- (2S,4S)-4-Hydroxy-2,3,4,5-tetrahydrodipicolinate => 2,3,4,5-Tetrahydrodipicolinate. 2,3,4,5-Tetrahydrodipicolinate + NADP+ + H2O <=> (2S,4S)-4-Hydroxy-2,3,4,5-tetrahydrodipicolinate + NADPH + H+ (R04199, EC 1.17.1.8). Catalysed by 4-hydroxy-tetrahydrodipicolinate reductase: dapB.

[Other genes on the map]
- asd (HPF16_1127): aspartate-semialdehyde dehydrogenase [K00133; EC 1.2.1.11]
